Path2Models BMID000000142647: Retinol metabolism
Organism: Synechocystis sp. PCC 6803 substr. PCC-P
3 reactions and 2 genes.
The model assigns no subsystems; reactions are grouped by the KEGG pathway of their KEGG reaction, so a group may be only a fragment of its pathway. Arrows are two-way because the pipeline did not curate directions.

- H(+) + NADH(2-) + retinal <=> all-trans-retinol + NAD(+) in the intracellular. retinol:NAD+ oxidoreductase (EC 1.1.1.1, 1.1.1.105), encoded by SYNPCCP_0589.
- H(+) + retinal + NADPH <=> all-trans-retinol + NADP(+) in the intracellular. retinol: NADP+ oxidoreductase (EC 1.1.1.-, 1.1.1.105, 1.1.1.300), encoded by SYNPCCP_0589.
- H2O + all-trans-retinyl palmitate <=> H(+) + palmitate + all-trans-retinol in the intracellular. retinyl-palmitate palmitohydrolase (EC 3.1.1.-, 3.1.1.1, 3.1.1.13, 3.1.1.21, 3.1.1.3, 3.1.1.64), encoded by MetaCyc_GJOT_651_MONOMER.

Genes: SYNPCCP_0589, MetaCyc_GJOT_651_MONOMER